One subsystem of Model Exported from COBRA Toolbox (CarolinSchulte/Rlv3481-lifestyles), a genome-scale metabolic model of an organism or community that the file does not name: 3 reactions and 5 genes.

1. D-ribose kinase, EC 2.7.1.15
   ATP + D-Ribose → ADP + H+ + ribose-5-phosphate  (cytosol_0)
   Genes: RL_RS02225 or RL_RS14180 or RL_RS13620

2. D-xylose isomerase, EC 5.3.1.5
   Xylose → D-Lyxulose  (cytosol_0)
   Genes: RL_RS21535

3. D-xylulose 5-phosphotransferase, EC 2.7.1.17
   ATP + D-Lyxulose → ADP + H+ + D-Xylulose5-phosphate  (cytosol_0)
   Genes: RL_RS21540

Subsystem: Monosaccharide catabolism